AGORA2 Helicobacter pylori 52: Biotin metabolism
Organism: Helicobacter pylori 52
7 reactions and 12 genes.
Reactions are grouped by the subsystem they have in other AGORA2 strains.

reaction | equation | compartment | EC | gene rule | PMID
AOXSr: 8-amino-7-oxononanoate synthase | L-alanine + H+ + Pimeloyl-CoA ⇌ 8-Amino-7-oxononanoate + CO2 + CoA | cytoplasm | 2.3.1.47 | WP_000491831.1 or HPKB_RS03790 | -
AMAOTr: adenosylmethionine-8-amino-7-oxononanoate transaminase | 8-Amino-7-oxononanoate + S-Adenosyl-L-methionine ⇌ S-Adenosyl-4-methylthio-2-oxobutanoate + 7,8-Diaminononanoate | cytoplasm | 2.6.1.62 | HPKB_RS04820 | -
DBTS: dethiobiotin synthase | ATP + CO2 + 7,8-Diaminononanoate → ADP + Dethiobiotin + 3 H+ + phosphate | cytoplasm | 6.3.3.3 | HPKB_RS06550 | -
BTS4: Biotin synthase | S-Adenosyl-L-methionine + Dethiobiotin + Sulfur → Biotin + 5-Deoxyadenosine + H+ + L-methionine | cytoplasm | 2.8.1.6 | WP_001155621.1 or WP_000376752.1 or HPKB_RS06585 | -
BSORx: Biotin sulfoxide reductase | d-biotin d-sulfoxide + H+ + NADH → Biotin + H2O + NAD+ | cytoplasm | 1.-.-.- | HPKB_RS04960 or HPKB_RS04965 or WP_014533503.1 | -
BSORy: Biotin sulfoxide reductase | d-biotin d-sulfoxide + H+ + NADPH → Biotin + H2O + NADP+ | cytoplasm | 1.-.-.- | WP_014533503.1 or HPKB_RS04965 or HPKB_RS04960 | -
BTNCLi: biotin-carboxyl-carrier-protein:carbon-dioxide ligase (ADP-forming) | Holocarboxylase (biotin covalent bound to Lys residue of apoC) + ATP + Bicarbonate → ADP + Carboxybiotin-carboxyl-carrier protein + H+ + phosphate | cytoplasm | - | HPKB_RS05150 and unknown gene and HPKB_RS05145 and unknown gene | -